Cardiolipin Biosynthesis CL(20:4(5Z,8Z,11Z,14Z)/22:5(4Z,7Z,10Z,13Z,16Z)/20:4(5Z,8Z,11Z,14Z)/22:5(4Z,7Z,10Z,13Z,16Z)) (SMP0029739, PW030616)

Organism: Homo sapiens
Category: Metabolic

Reactions
1. NADH + Dihydroxyacetone phosphate + Hydrogen Ion => NAD + Glycerol 3-phosphate; catalysed by Glycerol-3-phosphate dehydrogenase [NAD(+)], cytoplasmic (GPD1)
2. Arachidonyl-CoA + Glycerol 3-phosphate => Coenzyme A + LPA(20:4(5Z,8Z,11Z,14Z)/0:0); catalysed by Glycerol-3-phosphate acyltransferase 1, mitochondrial (GPAM)
3. Osbondoyl-CoA + LPA(20:4(5Z,8Z,11Z,14Z)/0:0) => Coenzyme A + PA(20:4(5Z,8Z,11Z,14Z)/22:5(4Z,7Z,10Z,13Z,16Z)); catalysed by 1-acyl-sn-glycerol-3-phosphate acyltransferase epsilon (AGPAT5)
4. Cytidine triphosphate + PA(20:4(5Z,8Z,11Z,14Z)/22:5(4Z,7Z,10Z,13Z,16Z)) => Pyrophosphate + CDP-DG(20:4(5Z,8Z,11Z,14Z)/22:5(4Z,7Z,10Z,13Z,16Z)); catalysed by Phosphatidate cytidylyltransferase 2 (CDS2); EC 2.7.7.41
5. Glycerol 3-phosphate + CDP-DG(20:4(5Z,8Z,11Z,14Z)/22:5(4Z,7Z,10Z,13Z,16Z)) => Cytidine monophosphate + PGP(20:4(5Z,8Z,11Z,14Z)/22:5(4Z,7Z,10Z,13Z,16Z)); catalysed by CDP-diacylglycerol--glycerol-3-phosphate 3-phosphatidyltransferase, mitochondrial (PGS1); EC 2.7.8.5
6. Water + PGP(20:4(5Z,8Z,11Z,14Z)/22:5(4Z,7Z,10Z,13Z,16Z)) => PG(20:4(5Z,8Z,11Z,14Z)/22:5(4Z,7Z,10Z,13Z,16Z)) + Phosphate; catalysed by Phosphatidylglycerophosphatase and protein-tyrosine phosphatase 1 (PTPMT1)
7. PG(20:4(5Z,8Z,11Z,14Z)/22:5(4Z,7Z,10Z,13Z,16Z)) + CDP-DG(20:4(5Z,8Z,11Z,14Z)/22:5(4Z,7Z,10Z,13Z,16Z)) => Cytidine monophosphate + CL(20:4(5Z,8Z,11Z,14Z)/22:5(4Z,7Z,10Z,13Z,16Z)/20:4(5Z,8Z,11Z,14Z)/22:5(4Z,7Z,10Z,13Z,16Z)); catalysed by Cardiolipin synthase (CRLS1)

Linked pathways
Glycolysis via Dihydroxyacetone phosphate

Proteins
Phosphatidate cytidylyltransferase 2 (CDS2, O95674); Cardiolipin synthase (CRLS1, Q9UJA2); CDP-diacylglycerol--glycerol-3-phosphate 3-phosphatidyltransferase, mitochondrial (PGS1, Q32NB8); Glycerol-3-phosphate acyltransferase 1, mitochondrial (GPAM, Q9HCL2); Glycerol-3-phosphate dehydrogenase [NAD(+)], cytoplasmic (GPD1, P21695); Phosphatidylglycerophosphatase and protein-tyrosine phosphatase 1 (PTPMT1, Q8WUK0); 1-acyl-sn-glycerol-3-phosphate acyltransferase epsilon (AGPAT5, Q9NUQ2)

Metabolites
Arachidonyl-CoA; CDP-DG(20:4(5Z,8Z,11Z,14Z)/22:5(4Z,7Z,10Z,13Z,16Z)); CL(20:4(5Z,8Z,11Z,14Z)/22:5(4Z,7Z,10Z,13Z,16Z)/20:4(5Z,8Z,11Z,14Z)/22:5(4Z,7Z,10Z,13Z,16Z)); Coenzyme A; Cytidine monophosphate; Cytidine triphosphate; Dihydroxyacetone phosphate; Glycerol 3-phosphate; Hydrogen Ion; LPA(20:4(5Z,8Z,11Z,14Z)/0:0); NAD; NADH; Osbondoyl-CoA; PA(20:4(5Z,8Z,11Z,14Z)/22:5(4Z,7Z,10Z,13Z,16Z)); PG(20:4(5Z,8Z,11Z,14Z)/22:5(4Z,7Z,10Z,13Z,16Z)); PGP(20:4(5Z,8Z,11Z,14Z)/22:5(4Z,7Z,10Z,13Z,16Z)); Phosphate; Pyrophosphate; Water

Summary
Cardiolipin (CL) is an important component of the inner mitochondrial membrane where it constitutes about 20% of the total lipid composition. It is essential for the optimal function of numerous enzymes that are involved in mitochondrial energy metabolism. (Wikipedia) Cardiolipin biosynthesis occurs mainly in the mitochondria, but there also exists an alternative synthesis route for CDP-diacylglycerol that takes place in the endoplasmic reticulum. This second route may supplement this pathway. All membrane-localized enzymes are coloured dark green in the image. First, dihydroxyacetone phosphate (or glycerone phosphate) from glycolysis is used by the cytosolic enzyme glycerol-3-phosphate dehydrogenase [NAD(+)] to synthesize sn-glycerol 3-phosphate. Second, the mitochondrial outer membrane enzyme glycerol-3-phosphate acyltransferase esterifies an acyl-group to the sn-1 position of sn-glycerol 3-phosphate to form 1-acyl-sn-glycerol 3-phosphate (lysophosphatidic acid or LPA). Third, the enzyme 1-acyl-sn-glycerol-3-phosphate acyltransferase converts LPA into phosphatidic acid (PA or 1,2-diacyl-sn-glycerol 3-phosphate) by esterifying an acyl-group to the sn-2 position of the glycerol backbone. PA is then transferred to the inner mitochondrial membrane to continue cardiolipin synthesis. Fourth, magnesium-dependent phosphatidate cytidylyltransferase catalyzes the conversion of PA into CDP-diacylglycerol. Fifth, CDP-diacylglycerol--glycerol-3-phosphate 3-phosphatidyltransferase synthesizes phosphatidylglycerophosphate (PGP). Sixth, phosphatidylglycerophosphatase and protein-tyrosine phosphatase dephosphorylates PGP to form phosphatidylglycerol (PG). Last, cardiolipin synthase catalyzes the synthesis of cardiolipin by transferring a phosphatidyl group from a second CDP-diacylglycerol to PG. It requires a divalent metal cation cofactor.

References
PMID 16678169, PMID 21173190, PMID 22409430, PMID 18238778, PMID 16460752, PMID 24549054, PMID 7772607, PMID 14702039, PMID 17974005